A KEGG organism pathway
Organism: Parabacteroides merdae (Prokaryotes > Bacteria > Bacteroidota > Parabacteroides)
Projected from a reference pathway through KEGG orthologs, so not all of it need apply to this organism.

Reactions
* 2-Carboxy-2,5-dihydro-5-oxofuran-2-acetate => 2-Oxo-2,3-dihydrofuran-5-acetate. 2-Carboxy-2,5-dihydro-5-oxofuran-2-acetate <=> 2-Oxo-2,3-dihydrofuran-5-acetate + CO2 (R03470, EC 4.1.1.44). Catalysed by 4-carboxymuconolactone decarboxylase: INE87_00835.

This pathway is Degradation of aromatic compounds - Parabacteroides merdae.
KEGG pathway pmer01220
Class: Pathway map
